Glycerophospholipid metabolism in Cutibacterium acnes HL045PA1 (part 1 of 2)
Subsystem of AGORA2 Cutibacterium acnes HL045PA1, a genome-scale metabolic model of Cutibacterium acnes HL045PA1, version 2.01. It holds 159 reactions and 67 genes.

1. 2-Acyl-1-(1-alkenyl)-sn-glycero-3-phosphate hydrolase
   2-Acyl-1-(1-Alkenyl)-Sn-Glycero-3-Phosphate + H2O ⇌ 1-Alkenyl-2-acylglycerol + 2 H+ + phosphate  (cytosol)
   Genes: WP_032496928.1

2. CDPcholine:1-alkenyl-2-acylglycerol cholinephosphotransferase
   1-Alkenyl-2-acylglycerol + CDPcholine ⇌ Choline plasmalogen + CMP + H+  (cytosol)
   Genes: WP_002520043.1

3. 1-tetradecanoyl-sn-glycerol 3-phosphate O-acyltransferase (n-C12:0), EC 2.3.1.51
   1-acyl-sn-glycerol 3-phosphate(2-) + Dodecanoyl-ACP (n-C12:0ACP) → acyl carrier protein + 1,2-didodecanoyl-sn-glycerol 3-phosphate  (cytosol)
   Genes: WP_002516470.1 or HMPREF9566_RS04115 or WP_002516511.1 or WP_002520380.1 or HMPREF9566_RS10095 or WP_002515343.1 or HMPREF9566_RS01230
   MetaNetX MNXR68311

4. 2-methylbutanoyl-CoA[acyl-carrier-protein] transferase, EC 2.3.1.180
   2-methylbutanoyl-CoA(4-) + acyl carrier protein ⇌ 2-methylbutanoyl-ACP,2-methylbutyryl-ACP + CoA  (cytosol)
   Genes: HMPREF9566_RS02935
   MetaNetX MNXR53357

5. 14-methyl-hexa-decanoyl-ACP[acyl-carrier-protein] transferase, EC 2.3.1.180
   14-methyl-hexa-decanoyl-ACP + CoA ⇌ acyl carrier protein + fa12coa,Anteiso-C17:0 CoA Anteisoheptadecanoyl-CoA  (cytosol)
   Genes: HMPREF9566_RS02935
   MetaNetX MNXR53361

6. 12-methyl-tetra-decanoyl-ACP[acyl-carrier-protein] transferase, EC 2.3.1.180
   12-methyl-tetra-decanoyl-ACP + CoA ⇌ acyl carrier protein + fa4coa,Anteiso-C15:0 CoA Anteisopentadecanoyl-CoA  (cytosol)
   Genes: HMPREF9566_RS02935
   MetaNetX MNXR53360

7. 2-methylpropionyl-CoA[acyl-carrier-protein] transferase, EC 2.3.1.180
   acyl carrier protein + isobutyryl-CoA(4-) ⇌ 2-methylpropionyl-ACP,isobutyryl-ACP + CoA  (cytosol)
   Genes: HMPREF9566_RS02935
   MetaNetX MNXR53359

8. 14-methyl-pentadecanoyl-ACP[acyl-carrier-protein] transferase, EC 2.3.1.180
   14-methyl-pentadecanoyl-ACP + CoA ⇌ acyl carrier protein + fa6coa,Iso-C16:0 CoA Isohexadecanoyl-CoA  (cytosol)
   Genes: HMPREF9566_RS02935
   MetaNetX MNXR53365

9. 15-methyl-hexa-decanoyl-ACP[acyl-carrier-protein] transferase, EC 2.3.1.180
   15-methyl-hexa-decanoyl-ACP + CoA ⇌ acyl carrier protein + fa11coa, Iso-C17:0 CoA Isoheptadecanoyl-CoA  (cytosol)
   Genes: HMPREF9566_RS02935
   MetaNetX MNXR53363

10. 13-methyl-tetra-decanoyl-ACP[acyl-carrier-protein] transferase, EC 2.3.1.180
   13-methyl-tetra-decanoyl-ACP + CoA ⇌ acyl carrier protein + fa3coa,Iso-C15:0 CoA Isopentadecanoyl-CoA  (cytosol)
   Genes: HMPREF9566_RS02935
   MetaNetX MNXR53362

11. 12-methyl-tridecanoyl-ACP[acyl-carrier-protein] transferase, EC 2.3.1.180
   12-methyl-tridecanoyl-ACP + CoA ⇌ acyl carrier protein + fa1coa,Iso-C14:0 CoA Isotetradecanoyl-CoA  (cytosol)
   Genes: HMPREF9566_RS02935
   MetaNetX MNXR53364

12. 3-methylbutanoyl-CoA[acyl-carrier-protein] transferase, EC 2.3.1.180
   acyl carrier protein + Isovaleryl-CoA ⇌ 3-methylbutanoyl-ACP,isovaleryl-ACP + CoA  (cytosol)
   Genes: HMPREF9566_RS02935
   MetaNetX MNXR53358

13. hexadecanoyl-ACP[acyl-carrier-protein] transferase, EC 2.3.1.180
   CoA + Palmitoyl-ACP (n-C16:0ACP) ⇌ acyl carrier protein + Palmitoyl-CoA (n-C16:0CoA)  (cytosol)
   Genes: HMPREF9566_RS02935
   MetaNetX MNXR78083

14. stearyl-ACP[acyl-carrier-protein] transferase, EC 2.3.1.180
   CoA + Octadecanoyl-ACP (n-C18:0ACP) ⇌ acyl carrier protein + Stearoyl-CoA (n-C18:0CoA)  (cytosol)
   Genes: HMPREF9566_RS02935
   MetaNetX MNXR53368

15. tetradecanoyl-ACP[acyl-carrier-protein] transferase, EC 2.3.1.180
   CoA + Myristoyl-ACP (n-C14:0ACP) ⇌ acyl carrier protein + Tetradecanoyl-CoA (n-C14:0CoA)  (cytosol)
   Genes: HMPREF9566_RS02935
   MetaNetX MNXR53366

16. myristoyl-1-acylglycerol-3-phosphate O-acyltransferase, EC 2.3.1.51
   1-tetradecanoyl-sn-glycerol 3-phosphate + Tetradecanoyl-CoA (n-C14:0CoA) → CoA + 1,2-ditetradecanoyl-sn-glycerol 3-phosphate  (cytosol)
   Genes: WP_002520380.1 or HMPREF9566_RS10095 or WP_002516511.1 or WP_002516470.1 or HMPREF9566_RS04115 or HMPREF9566_RS01230 or WP_002515343.1
   MetaNetX MNXR94333

17. CDP-diacylglycerol synthetase (n-C14:0), EC 2.7.7.41
   CTP + H+ + 1,2-ditetradecanoyl-sn-glycerol 3-phosphate → CDP-1,2-ditetradecanoylglycerol + Diphosphate  (cytosol)
   Genes: HMPREF9566_RS05460 or WP_002516978.1
   MetaNetX MNXR82152

18. Phosphatidylglycerol synthase (n-C14:0), EC 2.7.8.5
   CDP-1,2-ditetradecanoylglycerol + Glycerol 3-phosphate → CMP + H+ + Phosphatidylglycerophosphate (ditetradecanoyl, n-C14:0)  (cytosol)
   Genes: WP_002515483.1 or WP_002513638.1 or HMPREF9566_RS02460 or HMPREF9566_RS02465 or HMPREF9566_RS02830 or WP_002520496.1
   MetaNetX MNXR69693

19. stearoyl-1-acylglycerol-3-phosphate O-acyltransferase, EC 2.3.1.51
   1-octadecanoyl-sn-glycerol 3-phosphate + Stearoyl-CoA (n-C18:0CoA) → CoA + 1,2-dioctadecanoyl-sn-glycerol 3-phosphate  (cytosol)
   Genes: WP_002520380.1 or HMPREF9566_RS10095 or HMPREF9566_RS04115 or WP_002516470.1 or WP_002516511.1 or HMPREF9566_RS01230 or WP_002515343.1
   MetaNetX MNXR94334

20. CDP-diacylglycerol synthetase (n-C18:0), EC 2.7.7.41
   CTP + H+ + 1,2-dioctadecanoyl-sn-glycerol 3-phosphate → CDP-1,2-dioctadecanoylglycerol + Diphosphate  (cytosol)
   Genes: WP_002516978.1 or HMPREF9566_RS05460
   MetaNetX MNXR82154

21. Phosphatidylglycerol synthase (n-C18:0), EC 2.7.8.5
   CDP-1,2-dioctadecanoylglycerol + Glycerol 3-phosphate → CMP + H+ + Phosphatidylglycerophosphate (dioctadecanoyl, n-C18:0)  (cytosol)
   Genes: WP_002520496.1 or HMPREF9566_RS02830 or HMPREF9566_RS02465 or HMPREF9566_RS02460 or WP_002515483.1 or WP_002513638.1
   MetaNetX MNXR69698

22. phosphatidylglycerol phosphate phosphatase (n-C18:0), EC 3.1.3.27
   H2O + Phosphatidylglycerophosphate (dioctadecanoyl, n-C18:0) → Phosphatidylglycerol (dioctadecanoyl, n-C18:0) + phosphate  (cytosol)
   MetaNetX MNXR69686

23. stearoyl-cardiolipin synthase, EC 2.7.8.-
   2 Phosphatidylglycerol (dioctadecanoyl, n-C18:0) ⇌ cardiolipin (tetraoctadecanoyl, n-C18:0) + Glycerol  (cytosol)
   Genes: HMPREF9566_RS00440
   MetaNetX MNXR80555

24. myristoyl-cardiolipin synthase, EC 2.7.8.-
   2 Phosphatidylglycerol (ditetradecanoyl, n-C14:0) ⇌ cardiolipin (tetratetradecanoyl, n-C14:0) + Glycerol  (cytosol)
   Genes: HMPREF9566_RS00440
   MetaNetX MNXR94338

25. palmitoyl-cardiolipin synthase, EC 2.7.8.-
   2 Phosphatidylglycerol (dihexadecanoyl, n-C16:0) ⇌ cardiolipin (tetrahexadecanoyl, n-C16:0) + Glycerol  (cytosol)
   Genes: HMPREF9566_RS00440
   MetaNetX MNXR80553

26. anteisopentadecanoyl-cardiolipin synthase, EC 2.7.8.-
   2 Phosphatidylglycerol (12-methyl-tetradecanoyl, anteiso-C15) ⇌ cardiolipin (12-methyl-tetradecanoyl, anteiso-C15) + Glycerol  (cytosol)
   Genes: HMPREF9566_RS00440
   MetaNetX MNXR80560

27. anteisoheptadecanoyl-cardiolipin synthase, EC 2.7.8.-
   2 Phosphatidylglycerol (14-methyl-hexadecanoyl, anteiso-C17) ⇌ cardiolipin (14-methyl-hexadecanoyl, anteiso-C17) + Glycerol  (cytosol)
   Genes: HMPREF9566_RS00440
   MetaNetX MNXR80557

28. isotetradecanoyl-cardiolipin synthase, EC 2.7.8.-
   2 Phosphatidylglycerol (12-methyltridecanoyl, iso-C14) ⇌ cardiolipin (12-methyl-tridecanoyl, iso-C14) + Glycerol  (cytosol)
   Genes: HMPREF9566_RS00440
   MetaNetX MNXR80558

29. isopentadecanoyl-cardiolipin synthase, EC 2.7.8.-
   2 Phosphatidylglycerol (13-methyltetradecanoyl, iso-C15) ⇌ cardiolipin (13-methyl-tetradecanoyl, iso-C15) + Glycerol  (cytosol)
   Genes: HMPREF9566_RS00440
   MetaNetX MNXR80559

30. isohexadecanoyl-cardiolipin synthase, EC 2.7.8.-
   2 Phosphatidylglycerol (14-methylpentadecanoyl, iso-C16) ⇌ cardiolipin (14-methyl-pentadecanoyl, iso-C16) + Glycerol  (cytosol)
   Genes: HMPREF9566_RS00440
   MetaNetX MNXR80561

31. isoheptadecanoyl-cardiolipin synthase, EC 2.7.8.-
   2 Phosphatidylglycerol (15-methyl-hexadecanoyl, iso-C17) ⇌ cardiolipin (15-methyl-hexadecanoyl, iso-C17) + Glycerol  (cytosol)
   Genes: HMPREF9566_RS00440
   MetaNetX MNXR80556

32. Glycerol Kinase, EC 2.7.1.30
   ATP + Glycerol → ADP + Glycerol 3-phosphate + H+  (cytosol)
   Genes: WP_002519763.1 or HMPREF9566_RS09805
   Rhea 21647; KEGG R00847; MetaNetX MNXR100348

33. glycerol-3-phosphate acyltransferase (C18:0), EC 2.3.1.15
   Glycerol 3-phosphate + Octadecanoyl-ACP (n-C18:0ACP) → 1-octadecanoyl-sn-glycerol 3-phosphate + acyl carrier protein  (cytosol)
   MetaNetX MNXR82926

34. 1-octadecanoyl-sn-glycerol 3-phosphate O-acyltransferase (n-C18:0), EC 2.3.1.51
   1-octadecanoyl-sn-glycerol 3-phosphate + Octadecanoyl-ACP (n-C18:0ACP) → acyl carrier protein + 1,2-dioctadecanoyl-sn-glycerol 3-phosphate  (cytosol)
   Genes: WP_002515343.1 or HMPREF9566_RS01230 or WP_002516511.1 or HMPREF9566_RS04115 or WP_002516470.1 or HMPREF9566_RS10095 or WP_002520380.1
   MetaNetX MNXR81586

35. Phosphatidate phosphatase (n-C18:0), EC 3.1.3.4
   H2O + 1,2-dioctadecanoyl-sn-glycerol 3-phosphate → 1,2-Diacyl-sn-glycerol (dioctadecanoyl, n-C18:0) + phosphate  (cytosol)
   MetaNetX MNXR94236

36. diacylglycerol kinase (n-C18:0), EC 2.7.1.107
   1,2-Diacyl-sn-glycerol (dioctadecanoyl, n-C18:0) + ATP → ADP + H+ + 1,2-dioctadecanoyl-sn-glycerol 3-phosphate  (cytosol)
   Genes: WP_002515033.1 or WP_002516137.1
   MetaNetX MNXR94183

37. Lysophospholipase L1 (2-acylglycerophosphotidate, n-C18:0), EC 3.1.1.5
   1-octadecanoyl-sn-glycerol 3-phosphate + H2O → Glycerol 3-phosphate + H+ + octadecanoate (n-C18:0)  (cytosol)
   Genes: (WP_002520207.1 or WP_074022619.1 or WP_002515422.1 or HMPREF9566_RS04740 or HMPREF9566_RS06470 or HMPREF9566_RS04745) or (HMPREF9566_RS05935 or HMPREF9566_RS11110 or HMPREF9566_RS05945 or HMPREF9566_RS11115 or HMPREF9566_RS05940)
   MetaNetX MNXR69336

38. anteisoheptadecanoyl-glycerol-3-phosphate O-acyltransferase, EC 2.3.1.15
   fa12coa,Anteiso-C17:0 CoA Anteisoheptadecanoyl-CoA + Glycerol 3-phosphate → 1-anteisoheptadecanoyl-sn-glycerol 3-phosphate (14-methyl-hexadecanoyl, anteiso-C17) + CoA  (cytosol)
   MetaNetX MNXR28663

39. anteisoheptadecanoyl-1-acylglycerol-3-phosphate O-acyltransferase, EC 2.3.1.51
   1-anteisoheptadecanoyl-sn-glycerol 3-phosphate (14-methyl-hexadecanoyl, anteiso-C17) + fa12coa,Anteiso-C17:0 CoA Anteisoheptadecanoyl-CoA → CoA + 1,2-dianteisoheptadecanoyl-sn-glycerol 3-phosphate (14-methyl-hexadecanoyl, anteiso-C17)  (cytosol)
   Genes: WP_002515343.1 or HMPREF9566_RS01230 or WP_002516470.1 or HMPREF9566_RS04115 or WP_002516511.1 or HMPREF9566_RS10095 or WP_002520380.1
   MetaNetX MNXR28671

40. anteisoheptadecanoyl-phosphatidate cytidylyltransferase, EC 2.7.7.41
   CTP + H+ + 1,2-dianteisoheptadecanoyl-sn-glycerol 3-phosphate (14-methyl-hexadecanoyl, anteiso-C17) → CDP-1,2-dianteisoheptadecanoylglycerol (14-methyl-hexadecanoyl, anteiso-C17) + Diphosphate  (cytosol)
   Genes: WP_002516978.1 or HMPREF9566_RS05460
   MetaNetX MNXR80502

41. anteisoheptadecanoyl-CDPdiacylglycerolsn-glycerol-3-phosphate 3-phosphatidyltransferase, EC 2.7.8.5
   CDP-1,2-dianteisoheptadecanoylglycerol (14-methyl-hexadecanoyl, anteiso-C17) + Glycerol 3-phosphate → CMP + H+ + Phosphatidylglycerophosphate (14-methyl-hexadecanoyl, anteiso-C17)  (cytosol)
   Genes: HMPREF9566_RS02830 or HMPREF9566_RS02465 or WP_002520496.1 or HMPREF9566_RS02460 or WP_002513638.1 or WP_002515483.1
   MetaNetX MNXR28717

42. anteisoheptadecanoyl-Phosphatidylglycerophosphate phosphohydrolase, EC 3.1.3.27
   H2O + Phosphatidylglycerophosphate (14-methyl-hexadecanoyl, anteiso-C17) → Phosphatidylglycerol (14-methyl-hexadecanoyl, anteiso-C17) + phosphate  (cytosol)
   MetaNetX MNXR28723

43. anteisoheptadecanoyl-CDPdiacylglycerol-serine O-phosphatidyltransferase, EC 2.7.8.8
   CDP-1,2-dianteisoheptadecanoylglycerol (14-methyl-hexadecanoyl, anteiso-C17) + L-serine → CMP + H+ + Phosphatidylserine (14-methyl-hexadecanoyl, anteiso-C17)  (cytosol)
   MetaNetX MNXR28684

44. anteisoheptadecanoyl-phosphatidylserine decarboxylase, EC 4.1.1.65
   H+ + Phosphatidylserine (14-methyl-hexadecanoyl, anteiso-C17) → CO2 + Phosphatidylethanolamine (14-methyl-hexadecanoyl, anteiso-C17)  (cytosol)
   MetaNetX MNXR28690

45. anteisoheptadecanoyl-phosphatidic acid phosphatase, EC 3.1.3.4
   H2O + 1,2-dianteisoheptadecanoyl-sn-glycerol 3-phosphate (14-methyl-hexadecanoyl, anteiso-C17) → 1,2-Dianteisoheptadecanoyl-sn-glycerol + phosphate  (cytosol)
   MetaNetX MNXR28696

46. anteisoheptadecanoyl-UDP-glucosyltransferase (monoglucosyl)
   1,2-Dianteisoheptadecanoyl-sn-glycerol + UDPglucose ⇌ H+ + Monoglucosyl-1,2 dianteisoheptadecanoylglycerol + UDP  (cytosol)
   MetaNetX MNXR80529

47. anteisoheptadecanoyl-UDP-glucosyltransferase (diglucosyl)
   Monoglucosyl-1,2 dianteisoheptadecanoylglycerol + UDPglucose ⇌ Diglucosyl-1,2 dianteisoheptadecanoylglycerol + H+ + UDP  (cytosol)
   MetaNetX MNXR80520

48. anteisoheptadecanoyl-Diacylglycerol kinase, EC 2.7.1.107
   1,2-Dianteisoheptadecanoyl-sn-glycerol + ATP → ADP + H+ + 1,2-dianteisoheptadecanoyl-sn-glycerol 3-phosphate (14-methyl-hexadecanoyl, anteiso-C17)  (cytosol)
   Genes: WP_002515033.1 or WP_002516137.1
   MetaNetX MNXR28711

49. isoheptadecanoyl-glycerol-3-phosphate O-acyltransferase, EC 2.3.1.15
   Glycerol 3-phosphate + fa11coa, Iso-C17:0 CoA Isoheptadecanoyl-CoA → 1-isoheptadecanoyl-sn-glycerol 3-phosphate (15-methyl-hexadecanoyl, iso-C17) + CoA  (cytosol)
   MetaNetX MNXR28662

50. isoheptadecanoyl-1-acylglycerol-3-phosphate O-acyltransferase, EC 2.3.1.51
   1-isoheptadecanoyl-sn-glycerol 3-phosphate (15-methyl-hexadecanoyl, iso-C17) + fa11coa, Iso-C17:0 CoA Isoheptadecanoyl-CoA → CoA + 1,2-diisoheptadecanoyl-sn-glycerol 3-phosphate (15-methyl-hexadecanoyl, iso-C17)  (cytosol)
   Genes: WP_002516470.1 or HMPREF9566_RS04115 or WP_002516511.1 or HMPREF9566_RS10095 or WP_002520380.1 or WP_002515343.1 or HMPREF9566_RS01230
   MetaNetX MNXR28672

51. isoheptadecanoyl-phosphatidate cytidylyltransferase, EC 2.7.7.41
   CTP + H+ + 1,2-diisoheptadecanoyl-sn-glycerol 3-phosphate (15-methyl-hexadecanoyl, iso-C17) → CDP-1,2-diisoheptadecanoylglycerol (15-methyl-hexadecanoyl, iso-C17) + Diphosphate  (cytosol)
   Genes: HMPREF9566_RS05460 or WP_002516978.1
   MetaNetX MNXR80501

52. isoheptadecanoyl-CDPdiacylglycerolsn-glycerol-3-phosphate 3-phosphatidyltransferase, EC 2.7.8.5
   CDP-1,2-diisoheptadecanoylglycerol (15-methyl-hexadecanoyl, iso-C17) + Glycerol 3-phosphate → CMP + H+ + Phosphatidylglycerophosphate (15-methyl-hexadecanoyl, iso-C17)  (cytosol)
   Genes: WP_002515483.1 or WP_002513638.1 or HMPREF9566_RS02460 or WP_002520496.1 or HMPREF9566_RS02465 or HMPREF9566_RS02830
   MetaNetX MNXR28716

53. isoheptadecanoyl-Phosphatidylglycerophosphate phosphohydrolase, EC 3.1.3.27
   H2O + Phosphatidylglycerophosphate (15-methyl-hexadecanoyl, iso-C17) → Phosphatidylglycerol (15-methyl-hexadecanoyl, iso-C17) + phosphate  (cytosol)
   MetaNetX MNXR28722

54. isoheptadecanoyl-CDPdiacylglycerol-serine O-phosphatidyltransferase, EC 2.7.8.8
   CDP-1,2-diisoheptadecanoylglycerol (15-methyl-hexadecanoyl, iso-C17) + L-serine → CMP + H+ + Phosphatidylserine (15-methyl-hexadecanoyl, iso-C17)  (cytosol)
   MetaNetX MNXR28683

55. isoheptadecanoyl-phosphatidylserine decarboxylase, EC 4.1.1.65
   H+ + Phosphatidylserine (15-methyl-hexadecanoyl, iso-C17) → CO2 + Phosphatidylethanolamine (15-methyl-hexadecanoyl, iso-C17)  (cytosol)
   MetaNetX MNXR28689

56. isoheptadecanoyl-phosphatidic acid phosphatase, EC 3.1.3.4
   H2O + 1,2-diisoheptadecanoyl-sn-glycerol 3-phosphate (15-methyl-hexadecanoyl, iso-C17) → 1,2-Diisoheptadecanoyl-sn-glycerol + phosphate  (cytosol)
   MetaNetX MNXR28695

57. isoheptadecanoyl-Diacylglycerol kinase, EC 2.7.1.107
   1,2-Diisoheptadecanoyl-sn-glycerol + ATP → ADP + H+ + 1,2-diisoheptadecanoyl-sn-glycerol 3-phosphate (15-methyl-hexadecanoyl, iso-C17)  (cytosol)
   Genes: WP_002516137.1 or WP_002515033.1
   MetaNetX MNXR28710

58. glycerol-3-phosphate cytidylyltransferase, EC 2.7.7.39
   CTP + Glycerol 3-phosphate + H+ → CDPglycerol + Diphosphate  (cytosol)
   MetaNetX MNXR99874

59. Glycerol-3-Phosphate Dehydrogenase (NAD), EC 1.1.1.94
   Glycerol 3-phosphate + NAD+ ⇌ Dihydroxyacetone phosphate + H+ + NADH  (cytosol)
   MetaNetX MNXR2438

60. Alkaline Phosphatase, EC 3.1.3.1
   Dihydroxyacetone phosphate + H2O → glycerone + phosphate  (cytosol)
   Genes: WP_002513310.1 or WP_002515785.1 or WP_002515940.1 or WP_002515873.1
   MetaNetX MNXR662

61. glycerol-3-phosphate dehydrogenase (ubiquinone-8), EC 1.1.99.5
   Glycerol 3-phosphate + Ubiquinone-8 → Dihydroxyacetone phosphate + Ubiquinol-8  (cytosol)
   Genes: WP_002516474.1
   MetaNetX MNXR69074

62. glycerol-3-phosphate dehydrogenase (menaquinone-8), EC 1.1.99.5
   Glycerol 3-phosphate + Menaquinone 8 → Dihydroxyacetone phosphate + Menaquinol 8  (cytosol)
   Genes: HMPREF9566_RS10035 and (HMPREF9566_RS10040 or WP_002516442.1)
   MetaNetX MNXR26706

63. glycerol-3-phosphate dehydrogenase (demethylmenaquinone-8), EC 1.1.99.5
   2-Demethylmenaquinone 8 + Glycerol 3-phosphate → 2-Demethylmenaquinol 8 + Dihydroxyacetone phosphate  (cytosol)
   Genes: HMPREF9566_RS10035 and (HMPREF9566_RS10040 or WP_002516442.1)
   MetaNetX MNXR69075

64. glycerol 3 phosphate dehydrogenase FAD irreversible
   FAD + Glycerol 3-phosphate → Dihydroxyacetone phosphate + FADH2  (cytosol)
   Genes: (WP_002516442.1 or HMPREF9566_RS10040) or HMPREF9566_RS10035 or WP_002516474.1

65. Phosphatidylglycerol synthase (n-C12:0), EC 2.7.8.5
   CDP-1,2-didodecanoylglycerol + Glycerol 3-phosphate → CMP + H+ + Phosphatidylglycerophosphate (didodecanoyl, n-C12:0)  (cytosol)
   Genes: WP_002520496.1 or HMPREF9566_RS02465 or HMPREF9566_RS02830 or WP_002515483.1 or WP_002513638.1 or HMPREF9566_RS02460
   MetaNetX MNXR69692

66. Phosphatidylglycerol synthase (n-C14:1), EC 2.7.8.5
   CDP-1,2-ditetradec-7-enoylglycerol + Glycerol 3-phosphate → CMP + H+ + Phosphatidylglycerophosphate (ditetradec-7-enoyl, n-C14:1)  (cytosol)
   Genes: HMPREF9566_RS02460 or WP_002513638.1 or WP_002515483.1 or WP_002520496.1 or HMPREF9566_RS02830 or HMPREF9566_RS02465
   MetaNetX MNXR69694

67. Phosphatidylglycerol synthase (n-C16:0), EC 2.7.8.5
   CDP-1,2-dihexadecanoylglycerol + Glycerol 3-phosphate → CMP + H+ + Phosphatidylglycerophosphate (dihexadecanoyl, n-C16:0)  (cytosol)
   Genes: WP_002513638.1 or WP_002515483.1 or HMPREF9566_RS02460 or WP_002520496.1 or HMPREF9566_RS02465 or HMPREF9566_RS02830
   MetaNetX MNXR69695

68. Phosphatidylglycerol synthase (n-C16:1), EC 2.7.8.5
   CDP-1,2-dihexadec-9-enoylglycerol + Glycerol 3-phosphate → CMP + H+ + Phosphatidylglycerophosphate (dihexadec-9-enoyl, n-C16:1)  (cytosol)
   Genes: HMPREF9566_RS02465 or HMPREF9566_RS02830 or WP_002520496.1 or WP_002515483.1 or WP_002513638.1 or HMPREF9566_RS02460
   MetaNetX MNXR69697

69. Phosphatidylglycerol synthase (n-C18:1), EC 2.7.8.5
   CDP-1,2-dioctadec-11-enoylglycerol + Glycerol 3-phosphate → CMP + H+ + Phosphatidylglycerophosphate (dioctadec-11-enoyl, n-C18:1)  (cytosol)
   Genes: HMPREF9566_RS02830 or HMPREF9566_RS02465 or WP_002520496.1 or HMPREF9566_RS02460 or WP_002513638.1 or WP_002515483.1
   MetaNetX MNXR69699

70. anteisopentadecanoyl-CDPdiacylglycerolsn-glycerol-3-phosphate 3-phosphatidyltransferase, EC 2.7.8.5
   CDP-1,2-dianteisopentadecanoylglycerol (12-methyl-tetradecanoyl, anteiso-C15) + Glycerol 3-phosphate → CMP + H+ + Phosphatidylglycerophosphate (12-methyl-tetradecanoyl, anteiso-C15)  (cytosol)
   Genes: HMPREF9566_RS02465 or HMPREF9566_RS02830 or WP_002520496.1 or WP_002513638.1 or WP_002515483.1 or HMPREF9566_RS02460
   MetaNetX MNXR28720

71. isotetradecanoyl-CDPdiacylglycerolsn-glycerol-3-phosphate 3-phosphatidyltransferase, EC 2.7.8.5
   CDP-1,2-diisotetradecanoylglycerol (12-methyl-tridecanoyl, iso-C14) + Glycerol 3-phosphate → CMP + H+ + Phosphatidylglycerophosphate (12-methyltridecanoyl, iso-C14)  (cytosol)
   Genes: HMPREF9566_RS02830 or HMPREF9566_RS02465 or WP_002520496.1 or HMPREF9566_RS02460 or WP_002513638.1 or WP_002515483.1
   MetaNetX MNXR28718

72. isopentadecanoyl-CDPdiacylglycerolsn-glycerol-3-phosphate 3-phosphatidyltransferase, EC 2.7.8.5
   CDP-1,2-diisopentadecanoylglycerol (13-methyl-tetradecanoyl, iso-C15) + Glycerol 3-phosphate → CMP + H+ + Phosphatidylglycerophosphate (13-methyltetradecanoyl, iso-C15)  (cytosol)
   Genes: HMPREF9566_RS02830 or HMPREF9566_RS02465 or WP_002520496.1 or HMPREF9566_RS02460 or WP_002513638.1 or WP_002515483.1
   MetaNetX MNXR28719

73. isohexadecanoyl-CDPdiacylglycerolsn-glycerol-3-phosphate 3-phosphatidyltransferase, EC 2.7.8.5
   CDP-1,2-diisohexadecanoylglycerol (14-methyl-pentadecanoyl, iso-C16) + Glycerol 3-phosphate → CMP + H+ + Phosphatidylglycerophosphate (14-methylpentadecanoyl, iso-C16)  (cytosol)
   Genes: WP_002515483.1 or WP_002513638.1 or HMPREF9566_RS02460 or HMPREF9566_RS02465 or HMPREF9566_RS02830 or WP_002520496.1
   MetaNetX MNXR28721

74. Phosphatidylserine syntase (n-C18:0), EC 2.7.8.8
   CDP-1,2-dioctadecanoylglycerol + L-serine → CMP + H+ + phosphatidylserine (dioctadecanoyl, n-C18:0)  (cytosol)
   MetaNetX MNXR69817

75. Phosphatidylserine decarboxylase (n-C18:0), EC 4.1.1.65
   H+ + phosphatidylserine (dioctadecanoyl, n-C18:0) → CO2 + phosphatidylethanolamine (dioctadecanoyl, n-C18:0)  (cytosol)
   MetaNetX MNXR69806

76. palmitoyl-1-acylglycerol-3-phosphate O-acyltransferase, EC 2.3.1.51
   1-hexadecanoyl-sn-glycerol 3-phosphate + Palmitoyl-CoA (n-C16:0CoA) → CoA + 1,2-dihexadecanoyl-sn-glycerol 3-phosphate  (cytosol)
   Genes: WP_002516511.1 or WP_002516470.1 or HMPREF9566_RS04115 or WP_002520380.1 or HMPREF9566_RS10095 or WP_002515343.1 or HMPREF9566_RS01230
   MetaNetX MNXR94332

77. CDP-diacylglycerol synthetase (n-C16:0), EC 2.7.7.41
   CTP + H+ + 1,2-dihexadecanoyl-sn-glycerol 3-phosphate → CDP-1,2-dihexadecanoylglycerol + Diphosphate  (cytosol)
   Genes: HMPREF9566_RS05460 or WP_002516978.1
   MetaNetX MNXR82153

78. isotetradecanoyl-1-acylglycerol-3-phosphate O-acyltransferase, EC 2.3.1.51
   1-isotetradecanoyl-sn-glycerol 3-phosphate (12-methyl-tridecanoyl, iso-C14) + fa1coa,Iso-C14:0 CoA Isotetradecanoyl-CoA → CoA + H+ + 1,2-diisotetradecanoyl-sn-glycerol 3-phosphate (12-methyl-tridecanoyl, iso-C14)  (cytosol)
   Genes: WP_002520380.1 or HMPREF9566_RS10095 or WP_002516511.1 or WP_002516470.1 or HMPREF9566_RS04115 or HMPREF9566_RS01230 or WP_002515343.1
   MetaNetX MNXR28673

79. isotetradecanoyl-phosphatidate cytidylyltransferase, EC 2.7.7.41
   CTP + H+ + 1,2-diisotetradecanoyl-sn-glycerol 3-phosphate (12-methyl-tridecanoyl, iso-C14) → CDP-1,2-diisotetradecanoylglycerol (12-methyl-tridecanoyl, iso-C14) + Diphosphate  (cytosol)
   Genes: WP_002516978.1 or HMPREF9566_RS05460
   MetaNetX MNXR80503

80. isopentadecanoyl-1-acylglycerol-3-phosphate O-acyltransferase, EC 2.3.1.51
   1-isopentadecanoyl-sn-glycerol 3-phosphate (13-methyl-tetradecanoyl, iso-C15) + fa3coa,Iso-C15:0 CoA Isopentadecanoyl-CoA → CoA + H+ + 1,2-diisopentadecanoyl-sn-glycerol 3-phosphate (13-methyl-tetradecanoyl, iso-C15)  (cytosol)
   Genes: HMPREF9566_RS01230 or WP_002515343.1 or WP_002520380.1 or HMPREF9566_RS10095 or HMPREF9566_RS04115 or WP_002516470.1 or WP_002516511.1
   MetaNetX MNXR28674

81. isopentadecanoyl-phosphatidate cytidylyltransferase, EC 2.7.7.41
   CTP + H+ + 1,2-diisopentadecanoyl-sn-glycerol 3-phosphate (13-methyl-tetradecanoyl, iso-C15) → CDP-1,2-diisopentadecanoylglycerol (13-methyl-tetradecanoyl, iso-C15) + Diphosphate  (cytosol)
   Genes: HMPREF9566_RS05460 or WP_002516978.1
   MetaNetX MNXR80504

82. isohexadecanoyl-1-acylglycerol-3-phosphate O-acyltransferase, EC 2.3.1.51
   1-isohexadecanoyl-sn-glycerol 3-phosphate (14-methyl-pentadecanoyl, iso-C16) + fa6coa,Iso-C16:0 CoA Isohexadecanoyl-CoA → CoA + H+ + 1,2-diisohexadecanoyl-sn-glycerol 3-phosphate (14-methyl-pentadecanoyl, iso-C16)  (cytosol)
   Genes: WP_002516511.1 or HMPREF9566_RS04115 or WP_002516470.1 or WP_002520380.1 or HMPREF9566_RS10095 or WP_002515343.1 or HMPREF9566_RS01230
   MetaNetX MNXR28676

83. isohexadecanoyl-phosphatidate cytidylyltransferase, EC 2.7.7.41
   CTP + H+ + 1,2-diisohexadecanoyl-sn-glycerol 3-phosphate (14-methyl-pentadecanoyl, iso-C16) → CDP-1,2-diisohexadecanoylglycerol (14-methyl-pentadecanoyl, iso-C16) + Diphosphate  (cytosol)
   Genes: WP_002516978.1 or HMPREF9566_RS05460
   MetaNetX MNXR80506

84. anteisopentadecanoyl-1-acylglycerol-3-phosphate O-acyltransferase, EC 2.3.1.51
   1-anteisopentadecanoyl-sn-glycerol 3-phosphate (12-methyl-tetradecanoyl, anteiso-C15) + fa4coa,Anteiso-C15:0 CoA Anteisopentadecanoyl-CoA → CoA + H+ + 1,2-dianteisopentadecanoyl-sn-glycerol 3-phosphate (12-methyl-tetradecanoyl, anteiso-C15)  (cytosol)
   Genes: HMPREF9566_RS01230 or WP_002515343.1 or HMPREF9566_RS10095 or WP_002520380.1 or WP_002516511.1 or WP_002516470.1 or HMPREF9566_RS04115
   MetaNetX MNXR28675

85. anteisopentadecanoyl-phosphatidate cytidylyltransferase, EC 2.7.7.41
   CTP + H+ + 1,2-dianteisopentadecanoyl-sn-glycerol 3-phosphate (12-methyl-tetradecanoyl, anteiso-C15) → CDP-1,2-dianteisopentadecanoylglycerol (12-methyl-tetradecanoyl, anteiso-C15) + Diphosphate  (cytosol)
   Genes: HMPREF9566_RS05460 or WP_002516978.1
   MetaNetX MNXR80505

86. CDP-diacylglycerol synthetase (n-C12:0), EC 2.7.7.41
   CTP + H+ + 1,2-didodecanoyl-sn-glycerol 3-phosphate → CDP-1,2-didodecanoylglycerol + Diphosphate  (cytosol)
   Genes: WP_002516978.1 or HMPREF9566_RS05460
   MetaNetX MNXR68647

87. 1-tetradecanoyl-sn-glycerol 3-phosphate O-acyltransferase (n-C14:0), EC 2.3.1.51
   1-tetradecanoyl-sn-glycerol 3-phosphate + Myristoyl-ACP (n-C14:0ACP) → acyl carrier protein + 1,2-ditetradecanoyl-sn-glycerol 3-phosphate  (cytosol)
   Genes: WP_002520380.1 or HMPREF9566_RS10095 or WP_002516511.1 or HMPREF9566_RS04115 or WP_002516470.1 or HMPREF9566_RS01230 or WP_002515343.1
   MetaNetX MNXR81582

88. 1-tetradec-7-enoyl-sn-glycerol 3-phosphate O-acyltransferase (n-C14:1), EC 2.3.1.51
   1-tetradec-7-enoyl-sn-glycerol 3-phosphate + cis-tetradec-7-enoyl-[acyl-carrier protein] (n-C14:1) → acyl carrier protein + 1,2-ditetradec-7-enoyl-sn-glycerol 3-phosphate  (cytosol)
   Genes: WP_002516511.1 or HMPREF9566_RS04115 or WP_002516470.1 or WP_002520380.1 or HMPREF9566_RS10095 or WP_002515343.1 or HMPREF9566_RS01230
   MetaNetX MNXR68313

89. CDP-diacylglycerol synthetase (n-C14:1), EC 2.7.7.41
   CTP + H+ + 1,2-ditetradec-7-enoyl-sn-glycerol 3-phosphate → CDP-1,2-ditetradec-7-enoylglycerol + Diphosphate  (cytosol)
   Genes: WP_002516978.1 or HMPREF9566_RS05460
   MetaNetX MNXR68649

90. 1-hexadecanoyl-sn-glycerol 3-phosphate O-acyltransferase (n-C16:0), EC 2.3.1.51
   1-hexadecanoyl-sn-glycerol 3-phosphate + Palmitoyl-ACP (n-C16:0ACP) → acyl carrier protein + 1,2-dihexadecanoyl-sn-glycerol 3-phosphate  (cytosol)
   Genes: WP_002520380.1 or HMPREF9566_RS10095 or WP_002516511.1 or WP_002516470.1 or HMPREF9566_RS04115 or HMPREF9566_RS01230 or WP_002515343.1
   MetaNetX MNXR81583